3-methylbutanol biosynthesis (engineered) in an organism or community that the file does not name
Subsystem of CC (cumbof/muODE), a genome-scale metabolic model of an organism or community that the file does not name. It holds 28 reactions and 10 genes.

- NAD + Ethanol <-> H+ + NADH + Acetaldehyde in the cytosol. Ethanol:NAD+ oxidoreductase (EC 1.1.1.1), encoded by CP102277_1_1057 or CP102277_1_1377 or CP102277_1_2149.
- NAD + D-erythro-3-Methylmalate -> CO2 + NADH + 2-Oxobutyrate in the cytosol. (2R,3S)-3-methylmalate:NAD+ oxidoreductase (EC 1.1.1.85), encoded by CP102277_1_1964.
- NAD + Glycerol <-> H+ + NADH + D-Glyceraldehyde in the cytosol. Glycerol:NAD+ oxidoreductase (EC 1.1.1.21), encoded by CP102277_1_1057 or CP102277_1_1377 or CP102277_1_2033 or CP102277_1_2149 or CP102277_1_2220.
- H2O + Acetyl-CoA + 3-Methyl-2-oxobutanoate -> H+ + CoA + 2-Isopropylmalate in the cytosol. acetyl-CoA:3-methyl-2-oxobutanoate C-acetyltransferase (thioester-hydrolysing, carboxymethyl-forming) (EC 2.3.3.13), encoded by CP102277_1_1221.
- 2-Isopropylmalate <-> H2O + 2-Isopropylmaleate in the cytosol. 2-Isopropylmalate hydro-lyase (EC 4.2.1.33), encoded by (CP102277_1_2986 or CP102277_1_2988) and CP102277_1_2987.
- 3-Isopropylmalate <-> H2O + 2-Isopropylmaleate in the cytosol. 3-Isopropylmalate hydro-lyase (EC 4.2.1.33), encoded by (CP102277_1_2986 or CP102277_1_2988) and CP102277_1_2987.
- 2-Isopropylmalate <-> 3-Isopropylmalate in the cytosol. 3-isopropylmalate dehydratase (EC 4.2.1.33), encoded by (CP102277_1_2986 or CP102277_1_2988) and CP102277_1_2987.
- NAD + 3-Isopropylmalate <-> H+ + NADH + 2-isopropyl-3-oxosuccinate in the cytosol. 3-Isopropylmalate:NAD+ oxidoreductase (EC 1.1.1.85), encoded by CP102277_1_1964.
- H+ + 2-isopropyl-3-oxosuccinate -> CO2 + 4MOP in the cytosol. 2-Oxo-4-methyl-3-carboxypentanoate decarboxylation (EC 1.1.1.85), no gene assigned.
- H+ + 4MOP -> CO2 + 3-Methylbutanal in the cytosol. 4-Methyl-2-oxopentanoate decarboxylase (EC 4.1.1.72), no gene assigned.
- NAD + Isoamyl alcohol <-> H+ + NADH + 3-Methylbutanal in the cytosol. 3-Methylbutanol:NAD(P) oxidoreductase (EC 1.1.1.1), encoded by CP102277_1_1057 or CP102277_1_1377 or CP102277_1_2149.
- NAD + 3-Isopropylmalate -> CO2 + NADH + 4MOP in the cytosol. 3-isopropylmalate dehydrogenase (EC 1.1.1.85), encoded by CP102277_1_1964.
- NAD + Retinol <-> H+ + NADH + Retinal in the cytosol. Retinol:NAD+ oxidoreductase (EC 1.1.1.1), encoded by CP102277_1_1057 or CP102277_1_1377 or CP102277_1_2149.
- NADH + Mevaldate -> NAD + Mevalonic acid in the cytosol. (R)-Mevalonate:NAD+ oxidoreductase (EC 1.1.1.1), encoded by CP102277_1_1057 or CP102277_1_1377 or CP102277_1_2149.
- H+ + NADH + Propanal <-> NAD + Optal in the cytosol. Propane-1,3-diol:NAD+ 1-oxidoreductase (EC 1.1.1.1), encoded by CP102277_1_1057 or CP102277_1_1377 or CP102277_1_2149.
- NAD + 2-phenylethanol <-> H+ + NADH + alpha-Tolualdehyde in the cytosol. Phenylethylalcohol:NAD+ oxidoreductase (EC 1.1.1.1), encoded by CP102277_1_1057 or CP102277_1_1377 or CP102277_1_2149.
- H+ + 3MOP -> CO2 + 2-Methylbutanal in the cytosol. (3S)-3-Methyl-2-oxopentanoate carboxy-lyase (EC 4.1.1.72), no gene assigned.
- NAD + Tyrosol <-> H+ + NADH + 4-Hydroxyphenylacetaldehyde in the cytosol. 4-Hydroxyphenylethanol:NAD+ oxidoreductase (EC 1.1.1.1), encoded by CP102277_1_1057 or CP102277_1_1377 or CP102277_1_2149.
- NAD + 5beta-Cholestane-3alpha,7alpha,26-triol <-> H+ + NADH + 3alpha,7alpha-Dihydroxy-5beta-cholestan-26-al in the cytosol. rxn03282 (EC 1.1.1.1), encoded by CP102277_1_1057 or CP102277_1_1377 or CP102277_1_2149.
- NAD + 3,4-Dihydroxyphenylethyleneglycol <-> H+ + NADH + 3,4-Dihydroxymandelaldehyde in the cytosol. 3,4-Dihydroxyphenylethyleneglycol:NAD+ oxidoreductase (EC 1.1.1.1), encoded by CP102277_1_1057 or CP102277_1_1377 or CP102277_1_2149.
- NAD + 1-Naphthalenemethanol <-> H+ + NADH + 1-Naphthaldehyde in the cytosol. 1-hydroxymethylnaphthalene:NAD+ oxidoreductase (EC 1.1.1.1), encoded by CP102277_1_1057 or CP102277_1_1377 or CP102277_1_2149.
- NAD + (2-Naphthyl)methanol <-> H+ + NADH + 2-Naphthaldehyde in the cytosol. (2-naphthyl)methanol:NAD+ oxidoreductase (EC 1.1.1.1), encoded by CP102277_1_1057 or CP102277_1_1377 or CP102277_1_2149.
- H+ + NADH + Chloral hydrate -> H2O + NAD + Trichloroethanol in the cytosol. Trichloroethanol:NAD+ oxidoreductase (EC 1.1.1.1), encoded by CP102277_1_1057 or CP102277_1_1377 or CP102277_1_2149.
- H+ + NADH + Aldophosphamide <-> NAD + Alcophosphamide in the cytosol. alcophosphamide:NAD+ oxidoreductase (EC 1.1.1.1), encoded by CP102277_1_1057 or CP102277_1_1377 or CP102277_1_2149.
- NAD + 2-Phenyl-1,3-propanediol monocarbamate <-> H+ + NADH + 3-Carbamoyl-2-phenylpropionaldehyde in the cytosol. 2-phenyl-1,3-propanediol monocarbamate:NAD+ oxidoreductase (EC 1.1.1.1), encoded by CP102277_1_1057 or CP102277_1_1377 or CP102277_1_2149.
- NAD + 4-Hydroxy-5-phenyltetrahydro-1,3-oxazin-2-one <-> H+ + NADH + 5-Phenyl-1,3-oxazinane-2,4-dione in the cytosol. 4-hydroxy-5-phenyltetrahydro-1,3-oxazin-2-one:NAD+ oxidoreductase (EC 1.1.1.1), encoded by CP102277_1_1057 or CP102277_1_1377 or CP102277_1_2149.
- NAD + trans-3-Chloro-2-propene-1-ol <-> H+ + NADH + 3-Chloroallyl aldehyde in the cytosol. trans-3-Chloro-2-propene-1-ol:NAD+ oxidoreductase (EC 1.1.1.1), encoded by CP102277_1_1057 or CP102277_1_1377 or CP102277_1_2149.
- NAD + cis-3-Chloro-2-propene-1-ol <-> H+ + NADH + cis-3-Chloroallyl aldehyde in the cytosol. cis-3-Chloro-2-propene-1-ol:NAD+ oxidoreductase (EC 1.1.1.1), encoded by CP102277_1_1057 or CP102277_1_1377 or CP102277_1_2149.

Genes: CP102277_1_1057, CP102277_1_1377, CP102277_1_2149, CP102277_1_1964, CP102277_1_2033, CP102277_1_2220, CP102277_1_1221, CP102277_1_2986, CP102277_1_2988, CP102277_1_2987